Glycine, serine and threonine metabolism in Lactobacillus johnsonii
Subsystem of Lactobacillus johnsonii strain 117q (Tjmoutinho/Lactobacillus), a genome-scale metabolic model of Lactobacillus johnsonii. It holds 8 reactions and 10 genes.
The model file names no subsystems; reactions are grouped by the subsystem or pathway that their identifiers have in BiGG, VMH, KEGG or MetaCyc, so a group may be only a fragment of its pathway.

1. ATP:L-aspartate 4-phosphotransferase, EC 2.7.2.4
   ATP + L-Aspartate <=> ADP + 4-Phospho-L-aspartate  (cytosol)
   Genes: 33959_._331_._peg_._748 or 33959_._331_._peg_._749 or 33959_._331_._peg_._966

2. L-Aspartate-4-semialdehyde:NADP+ oxidoreductase (phosphorylating), EC 1.2.1.11
   NADPH + H+ + 4-Phospho-L-aspartate => NADP + Phosphate + L-Aspartate4-semialdehyde  (cytosol)
   Genes: 33959_._331_._peg_._959 or 33959_._331_._peg_._959

3. ATP:(R)-glycerate 3-phosphotransferase, EC 2.7.1.31
   ATP + Glycerate <=> ADP + H+ + 3-Phosphoglycerate  (cytosol)
   Genes: 33959_._331_._peg_._745 or 33959_._331_._peg_._1528

4. rxn12191, EC 1.1.1.-, 1.1.1.1
   NADP + Choline <=> NADPH + H+ + Betaine aldehyde  (cytosol)
   Genes: 33959_._331_._peg_._734

5. choline dehydrogenase, EC 1.1.1.1
   NAD + Choline <=> NADH + H+ + Betaine aldehyde  (cytosol)
   Genes: 33959_._331_._peg_._734

6. S-Adenosyl-L-methionine:glycine N-methyltransferase, EC 2.1.1.156, 2.1.1.162, 2.1.1.20
   S-Adenosyl-homocysteine + H+ + Sarcosine => S-Adenosyl-L-methionine + Glycine  (cytosol)

7. 5,10-Methylenetetrahydrofolate:glycine hydroxymethyltransferase, EC 2.1.2.1
   H2O + Glycine + 5-10-Methylenetetrahydrofolate <=> L-Serine + Tetrahydrofolate  (cytosol)
   Genes: 33959_._331_._peg_._1182

8. L-serine ammonia-lyase, EC 4.2.1.13, 4.3.1.17, 4.3.1.19
   L-Serine => NH3 + Pyruvate  (cytosol)
   Genes: 33959_._331_._peg_._796 and 33959_._331_._peg_._797